Pathway: Atrazine degradation - Rhodococcus sp. H-CA8f
KEGG pathway rhoh00791
Organism: Rhodococcus sp. H-CA8f (Prokaryotes > Bacteria > Actinomycetota > Rhodococcus)
Derived from the reference map by orthology, which does not show that the pathway is active here.
Only part of this genome's gene assignments is listed here.
Class: Metabolism > Xenobiotics biodegradation and metabolism

Reactions:
* Urea => CO2. Urea + H2O <=> CO2 + 2 Ammonia (R00131, EC 3.5.1.5). Catalysed by urease subunit alpha: CPI83_06235, CPI83_27485; urease subunit beta: ureB (CPI83_06230), CPI83_27490; urease subunit gamma: ureA (CPI83_06225), CPI83_27495.
* Urea => Urea-1-carboxylate. ATP + Urea + HCO3- <=> ADP + Orthophosphate + Urea-1-carboxylate (R00774, EC 6.3.4.6). Catalysed by urea/guanidine carboxylase: CPI83_15295.
* Urea-1-carboxylate => CO2. Urea-1-carboxylate + H2O <=> 2 CO2 + 2 Ammonia (R00005, EC 3.5.1.54). Catalysed by allophanate hydrolase: atzF (CPI83_21455).
* Urea => HCO3-. Urea + 2 H2O <=> HCO3- + 2 Ammonia (R13420, EC 3.5.1.5). Catalysed by urease subunit alpha: CPI83_06235, CPI83_27485; urease subunit beta: ureB, CPI83_27490; urease subunit gamma: ureA, CPI83_27495.
* ATP + Guanidine + HCO3- <=> ADP + Orthophosphate + Carboxyguanidine (R13626, EC 6.3.4.26). Catalysed by urea/guanidine carboxylase: CPI83_15295.
* Carboxyguanidine + H2O <=> Urea-1-carboxylate + Ammonia (R13628, EC 3.5.1.140). Catalysed by carboxyguanidine deiminase: CPI83_15305; carboxyguanidine deiminase: CPI83_15300.
